Vitamins and Cofactor Biosynthesis in an organism or community that the file does not name
Subsystem of ModelinRefCondition_pgp184_6_9_12_15_c (bgoli/cbmpy-dev), a genome-scale metabolic model of an organism or community that the file does not name. It holds 4 reactions.
The model file names no subsystems; reactions are grouped by the subsystem or pathway that their identifiers have in BiGG, VMH, KEGG or MetaCyc, so a group may be only a fragment of its pathway.

- NADH + 2 Cob(II)yrinate a,c diamide => H+ + NAD+ + 2 Cob(I)yrinate a,c diamide in the cytosol. cob(II)yrinic acid a,c-diamide reductase, no gene assigned.
- CTP + L-Cysteine + D-4'-Phosphopantothenate => H+ + Phosphate + CDP + N-((R)-4-Phosphopantothenoyl)-L-cysteine in the cytosol. phosphopantothenate-cysteine ligase (EC 6.3.2.5), no gene assigned.
- ATP + Adenosyl cobyrinate hexaamide, Adenosylcobyric acid + D-1-Aminopropan-2-ol O-phosphate => ADP + H+ + Adenosyl cobinamide phosphate + Phosphate in the cytosol. adenosylcobinamide-phosphate synthase (EC 6.3.1.10), no gene assigned.
- ATP + Adenosyl cobyrinate hexaamide, Adenosylcobyric acid + 1-Aminopropan-2-ol => ADP + H+ + Phosphate + Adenosyl cobinamide in the cytosol. adenosylcobinamide-phosphate synthase (EC 6.3.1.10), no gene assigned.